One subsystem of AGORA2 Campylobacter coli 2548, a genome-scale metabolic model of Campylobacter coli 2548, version 2.01: 3 reactions and 1 gene.

1. 3-Hydroxy-OPC4-CoA :NAD+ Oxidoreductase
   3-Hydroxy-OPC4-CoA + Nicotinamide adenine dinucleotide <-> 3-Oxo-OPC4-CoA + proton + Nicotinamide adenine dinucleotide - reduced  (cytosol)
   Genes: WP_002788892.1

2. 3-Hydroxy-OPC6-CoA:NAD+ Oxidoreductase
   3-Hydroxy-OPC6-CoA + Nicotinamide adenine dinucleotide <-> 3-Oxo-OPC6-CoA + proton + Nicotinamide adenine dinucleotide - reduced  (cytosol)
   Genes: WP_002788892.1

3. 3-Hydroxy-OPC8-CoA:NAD+ Oxidoreductase
   3-Hydroxy-OPC8-CoA + Nicotinamide adenine dinucleotide <-> 3-Oxo-OPC8-CoA + proton + Nicotinamide adenine dinucleotide - reduced  (cytosol)
   Genes: WP_002788892.1

Subsystem: Fatty acid biosynthesis